One subsystem of Male whole body metabolic reconstruction, Harvey. (Digital-Metabolic-Twin-Centre/gpuGEM), a genome-scale metabolic model of Homo sapiens: 47122 reactions and 439 genes (part 64 of 230).
The model file names no subsystems; reactions are grouped by the subsystem or pathway that their identifiers have in BiGG, VMH, KEGG or MetaCyc, so a group may be only a fragment of its pathway.

reaction | equation | compartment | EC | gene rule | PMID
Liver_THMMPtrbc | Liver_thmmp [extracellular space] ⇌ Liver_thmmp [cytosol] | several | - | - | -
Liver_THMMPt4[bpL] | Liver_h2o [cytosol] + Liver_thmmp [bpL] ⇌ Liver_thmmp [cytosol] + Liver_h2o [bpL] | several | - | SLC19A1 or SLC19A1 | -
Liver_H2Ot[bpL] | Liver_h2o [cytosol] ⇌ Liver_h2o [bpL] | several | - | - | -
Liver_THFt2[bpL] | Liver_h2o [cytosol] + Liver_thf [bpL] ⇌ Liver_thf [cytosol] + Liver_h2o [bpL] | several | - | SLC19A1 or SLC19A1 | -
Liver_THMTPt[bpL] | Liver_thmtp [cytosol] + 3 Liver_h2o [bpL] ⇌ 3 Liver_h2o [cytosol] + Liver_thmtp [bpL] | several | - | SLC19A1 or SLC19A1 | -
Liver_SPHMYLN_HsATPte | Liver_h2o [cytosol] + Liver_atp [cytosol] + Liver_sphmyln_hs [cytosol] → Liver_h [cytosol] + Liver_adp [cytosol] + Liver_pi [cytosol] + Liver_sphmyln_hs [extracellular space] | several | - | ABCB1 or ABCC1 | -
Liver_PRISTte | Liver_h2o [cytosol] + Liver_atp [cytosol] + Liver_prist [cytosol] → Liver_h [cytosol] + Liver_adp [cytosol] + Liver_pi [cytosol] + Liver_prist [extracellular space] | several | - | - | -
Liver_EX_prist(e)_[bc] | Liver_prist [extracellular space] ⇌ prist [bc] | several | - | - | -
Kidney_EX_prist(e)_[bc] | prist [bc] → Kidney_prist [extracellular space] | several | - | - | -
Kidney_EX_prist(e)_[u] | Kidney_prist [extracellular space] → prist [compartment u] | several | - | - | -
Kidney_EX_prist(e)_[bcK] | Kidney_prist [extracellular space] → Kidney_prist [bcK] | several | - | - | -
Kidney_EX_prist[bcK]_[bc] | Kidney_prist [bcK] → prist [bc] | several | - | - | -
BBB_PRIST[CSF]upt | prist [bc] → prist [csf] | several | - | - | -
Brain_EX_prist(e)_[csf] | Brain_prist [extracellular space] ⇌ prist [csf] | several | - | - | -
BBB_PRIST[CSF]exp | prist [csf] → prist [bc] | several | - | - | -
Skin_EX_prist(e)_[bc] | Skin_prist [extracellular space] ⇌ prist [bc] | several | - | - | -
Agland_EX_prist(e)_[bc] | Agland_prist [extracellular space] ⇌ prist [bc] | several | - | - | -
Urinarybladder_EX_prist(e)_[bc] | Urinarybladder_prist [extracellular space] ⇌ prist [bc] | several | - | - | -
Thyroidgland_EX_prist(e)_[bc] | Thyroidgland_prist [extracellular space] ⇌ prist [bc] | several | - | - | -
Pthyroidgland_EX_prist(e)_[bc] | Pthyroidgland_prist [extracellular space] ⇌ prist [bc] | several | - | - | -
Stomach_EX_prist(e)_[bc] | Stomach_prist [extracellular space] ⇌ prist [bc] | several | - | - | -
Testis_EX_prist(e)_[bc] | Testis_prist [extracellular space] ⇌ prist [bc] | several | - | - | -
Prostate_EX_prist(e)_[bc] | Prostate_prist [extracellular space] ⇌ prist [bc] | several | - | - | -
Liver_CE2049te | Liver_h2o [cytosol] + Liver_atp [cytosol] + Liver_CE2049 [cytosol] → Liver_h [cytosol] + Liver_adp [cytosol] + Liver_pi [cytosol] + Liver_CE2049 [extracellular space] | several | - | - | -
Liver_EX_CE2049(e)_[bc] | Liver_CE2049 [extracellular space] ⇌ CE2049 [bc] | several | - | - | -
Kidney_EX_CE2049(e)_[bc] | CE2049 [bc] → Kidney_CE2049 [extracellular space] | several | - | - | -
Kidney_EX_CE2049(e)_[bcK] | Kidney_CE2049 [extracellular space] → Kidney_CE2049 [bcK] | several | - | - | -
Kidney_EX_CE2049[bcK]_[bc] | Kidney_CE2049 [bcK] → CE2049 [bc] | several | - | - | -
BBB_CE2049[CSF]upt | CE2049 [bc] → CE2049 [csf] | several | - | - | -
BBB_CE2049[CSF]exp | CE2049 [csf] → CE2049 [bc] | several | - | - | -
Kidney_EX_CE2049(e)_[u] | Kidney_CE2049 [extracellular space] → CE2049 [compartment u] | several | - | - | -
Liver_LCA24Gte | Liver_h2o [cytosol] + Liver_atp [cytosol] + Liver_lca24g [cytosol] → Liver_h [cytosol] + Liver_adp [cytosol] + Liver_pi [cytosol] + Liver_lca24g [extracellular space] | several | - | ABCC3 or ABCB11 or ABCC3 or ABCC3 or ABCC2 or ABCG2 | -
Liver_LCA3Gte | Liver_h2o [cytosol] + Liver_atp [cytosol] + Liver_lca3g [cytosol] → Liver_h [cytosol] + Liver_adp [cytosol] + Liver_pi [cytosol] + Liver_lca3g [extracellular space] | several | - | ABCC3 or ABCB11 or ABCC3 or ABCC3 or ABCC2 or ABCG2 | -
Liver_LCA3Gte[bdL] | Liver_h2o [cytosol] + Liver_atp [cytosol] + Liver_lca3g [cytosol] → Liver_h [cytosol] + Liver_adp [cytosol] + Liver_pi [cytosol] + Liver_lca3g [extracellular space] | several | - | ABCC3 or ABCB11 or ABCC3 or ABCC3 or ABCC2 or ABCG2 | -
Liver_CDCA24Gte[bdL] | Liver_h2o [cytosol] + Liver_atp [cytosol] + Liver_cdca24g [cytosol] → Liver_h [cytosol] + Liver_adp [cytosol] + Liver_pi [cytosol] + Liver_cdca24g [bdL] | several | - | ABCC3 or ABCB11 or ABCC3 or ABCC3 or ABCC2 or ABCG2 | -
Liver_EX_cdca24g[bdL]_[bd] | Liver_cdca24g [bdL] → cdca24g [bd] | several | - | - | -
BileDuct_EX_cdca24g[bd]_[luSI] | cdca24g [bd] → cdca24g [luSI] | several | - | - | -
Liver_CDCA3Gte[bdL] | Liver_h2o [cytosol] + Liver_atp [cytosol] + Liver_cdca3g [cytosol] → Liver_h [cytosol] + Liver_adp [cytosol] + Liver_pi [cytosol] + Liver_cdca3g [bdL] | several | - | ABCC3 or ABCB11 or ABCC3 or ABCC3 or ABCC2 or ABCG2 | -
Liver_EX_cdca3g[bdL]_[bd] | Liver_cdca3g [bdL] → cdca3g [bd] | several | - | - | -
BileDuct_EX_cdca3g[bd]_[luSI] | cdca3g [bd] → cdca3g [luSI] | several | - | - | - Closed in the default model.
Liver_LCA24Gte[bdL] | Liver_h2o [cytosol] + Liver_atp [cytosol] + Liver_lca24g [cytosol] → Liver_h [cytosol] + Liver_adp [cytosol] + Liver_pi [cytosol] + Liver_lca24g [bdL] | several | - | ABCC3 or ABCB11 or ABCC3 or ABCC3 or ABCC2 or ABCG2 | -
Liver_EX_lca24g[bdL]_[bd] | Liver_lca24g [bdL] → lca24g [bd] | several | - | - | -
BileDuct_EX_lca24g[bd]_[luSI] | lca24g [bd] → lca24g [luSI] | several | - | - | - Closed in the default model.
Liver_HDCA6gte[bdL] | Liver_h2o [cytosol] + Liver_atp [cytosol] + Liver_hdca6g [cytosol] → Liver_h [cytosol] + Liver_adp [cytosol] + Liver_pi [cytosol] + Liver_hdca6g [bdL] | several | - | ABCB11 | -
Liver_EX_hdca6g[bdL]_[bd] | Liver_hdca6g [bdL] → hdca6g [bd] | several | - | - | -
BileDuct_EX_hdca6g[bd]_[luSI] | hdca6g [bd] → hdca6g [luSI] | several | - | - | - Closed in the default model.
Liver_HDCA24gte[bdL] | Liver_h2o [cytosol] + Liver_atp [cytosol] + Liver_hdca24g [cytosol] → Liver_h [cytosol] + Liver_adp [cytosol] + Liver_pi [cytosol] + Liver_hdca24g [bdL] | several | - | ABCB11 | -
Liver_EX_hdca24g[bdL]_[bd] | Liver_hdca24g [bdL] → hdca24g [bd] | several | - | - | -
BileDuct_EX_hdca24g[bd]_[luSI] | hdca24g [bd] → hdca24g [luSI] | several | - | - | - Closed in the default model.
Liver_DCA3Gte[bdL] | Liver_h2o [cytosol] + Liver_atp [cytosol] + Liver_dca3g [cytosol] → Liver_h [cytosol] + Liver_adp [cytosol] + Liver_pi [cytosol] + Liver_dca3g [bdL] | several | - | ABCC3 or ABCB11 or ABCC3 or ABCC3 or ABCC2 or ABCG2 | -
Liver_EX_dca3g[bdL]_[bd] | Liver_dca3g [bdL] → dca3g [bd] | several | - | - | -
BileDuct_EX_dca3g[bd]_[luSI] | dca3g [bd] → dca3g [luSI] | several | - | - | - Closed in the default model.
Liver_DCA24Gte[bdL] | Liver_h2o [cytosol] + Liver_atp [cytosol] + Liver_dca24g [cytosol] → Liver_h [cytosol] + Liver_adp [cytosol] + Liver_pi [cytosol] + Liver_dca24g [bdL] | several | - | ABCC3 or ABCB11 or ABCC3 or ABCC3 or ABCC2 or ABCG2 | -
Liver_EX_dca24g[bdL]_[bd] | Liver_dca24g [bdL] → dca24g [bd] | several | - | - | -
BileDuct_EX_dca24g[bd]_[luSI] | dca24g [bd] → dca24g [luSI] | several | - | - | - Closed in the default model.
Liver_HCA6Gte[bdL] | Liver_h2o [cytosol] + Liver_atp [cytosol] + Liver_hca6g [cytosol] → Liver_h [cytosol] + Liver_adp [cytosol] + Liver_pi [cytosol] + Liver_hca6g [bdL] | several | - | ABCC3 or ABCB11 or ABCC3 or ABCC3 or ABCC2 or ABCG2 | -
Liver_EX_hca6g[bdL]_[bd] | Liver_hca6g [bdL] → hca6g [bd] | several | - | - | -
BileDuct_EX_hca6g[bd]_[luSI] | hca6g [bd] → hca6g [luSI] | several | - | - | - Closed in the default model.
Liver_HCA24Gte[bdL] | Liver_h2o [cytosol] + Liver_atp [cytosol] + Liver_hca24g [cytosol] → Liver_h [cytosol] + Liver_adp [cytosol] + Liver_pi [cytosol] + Liver_hca24g [bdL] | several | - | ABCC3 or ABCB11 or ABCC3 or ABCC3 or ABCC2 or ABCG2 | -
Liver_EX_hca24g[bdL]_[bd] | Liver_hca24g [bdL] → hca24g [bd] | several | - | - | -
BileDuct_EX_hca24g[bd]_[luSI] | hca24g [bd] → hca24g [luSI] | several | - | - | - Closed in the default model.
Liver_XOL24OH24Gte[bdL] | Liver_h2o [cytosol] + Liver_atp [cytosol] + Liver_xol24oh24g [cytosol] → Liver_h [cytosol] + Liver_adp [cytosol] + Liver_pi [cytosol] + Liver_xol24oh24g [bdL] | several | - | ABCB11 | -
Liver_EX_xol24oh24g[bdL]_[bd] | Liver_xol24oh24g [bdL] → xol24oh24g [bd] | several | - | - | -
BileDuct_EX_xol24oh24g[bd]_[luSI] | xol24oh24g [bd] → xol24oh24g [luSI] | several | - | - | - Closed in the default model.
SI_EX_xol24oh24g[luSI]_[luLI] | xol24oh24g [luSI] → xol24oh24g [luLI] | several | - | - | -
LI_EX_xol24oh24g[luLI]_[fe] | xol24oh24g [luLI] → xol24oh24g [fe] | several | - | - | -
Liver_XOL24OH24G3Sabc | Liver_h2o [cytosol] + Liver_atp [cytosol] + Liver_xol24oh24g3s [cytosol] → Liver_h [cytosol] + Liver_adp [cytosol] + Liver_pi [cytosol] + Liver_xol24oh24g3s [extracellular space] | several | - | ABCC3 or ABCC3 or ABCC3 or ABCC4 | -
Liver_EX_xol24oh24g3s(e)_[bc] | Liver_xol24oh24g3s [extracellular space] ⇌ xol24oh24g3s [bc] | several | - | - | -
Kidney_EX_xol24oh24g3s(e)_[bc] | xol24oh24g3s [bc] → Kidney_xol24oh24g3s [extracellular space] | several | - | - | -
Kidney_EX_xol24oh24g3s(e)_[bcK] | Kidney_xol24oh24g3s [extracellular space] → Kidney_xol24oh24g3s [bcK] | several | - | - | -
Kidney_EX_xol24oh24g3s[bcK]_[bc] | Kidney_xol24oh24g3s [bcK] → xol24oh24g3s [bc] | several | - | - | -
Kidney_EX_xol24oh24g3s(e)_[u] | Kidney_xol24oh24g3s [extracellular space] → xol24oh24g3s [compartment u] | several | - | - | -
Liver_HDCA6gte | Liver_h2o [cytosol] + Liver_atp [cytosol] + Liver_hdca6g [cytosol] → Liver_h [cytosol] + Liver_adp [cytosol] + Liver_pi [cytosol] + Liver_hdca6g [extracellular space] | several | - | ABCC3 or ABCC3 or ABCC3 | -
Liver_EX_hdca6g(e)_[bc] | Liver_hdca6g [extracellular space] ⇌ hdca6g [bc] | several | - | - | -
Kidney_EX_hdca6g(e)_[bc] | hdca6g [bc] → Kidney_hdca6g [extracellular space] | several | - | - | -
Kidney_EX_hdca6g(e)_[bcK] | Kidney_hdca6g [extracellular space] → Kidney_hdca6g [bcK] | several | - | - | -
Kidney_EX_hdca6g[bcK]_[bc] | Kidney_hdca6g [bcK] → hdca6g [bc] | several | - | - | -
Kidney_EX_hdca6g(e)_[u] | Kidney_hdca6g [extracellular space] → hdca6g [compartment u] | several | - | - | -
Liver_HDCA24gte | Liver_h2o [cytosol] + Liver_atp [cytosol] + Liver_hdca24g [cytosol] → Liver_h [cytosol] + Liver_adp [cytosol] + Liver_pi [cytosol] + Liver_hdca24g [extracellular space] | several | - | ABCC3 or ABCC3 or ABCC3 | -
Liver_EX_hdca24g(e)_[bc] | Liver_hdca24g [extracellular space] ⇌ hdca24g [bc] | several | - | - | -
Kidney_EX_hdca24g(e)_[bc] | hdca24g [bc] → Kidney_hdca24g [extracellular space] | several | - | - | -
Kidney_EX_hdca24g(e)_[bcK] | Kidney_hdca24g [extracellular space] → Kidney_hdca24g [bcK] | several | - | - | -
Kidney_EX_hdca24g[bcK]_[bc] | Kidney_hdca24g [bcK] → hdca24g [bc] | several | - | - | -
Kidney_EX_hdca24g(e)_[u] | Kidney_hdca24g [extracellular space] → hdca24g [compartment u] | several | - | - | -
Liver_XOL24OH24Gte | Liver_h2o [cytosol] + Liver_atp [cytosol] + Liver_xol24oh24g [cytosol] → Liver_h [cytosol] + Liver_adp [cytosol] + Liver_pi [cytosol] + Liver_xol24oh24g [extracellular space] | several | - | ABCC3 or ABCC3 or ABCC3 | -
Liver_EX_xol24oh24g(e)_[bc] | Liver_xol24oh24g [extracellular space] ⇌ xol24oh24g [bc] | several | - | - | -
Liver_H2Ot[bdL] | Liver_h2o [cytosol] ⇌ Liver_h2o [bdL] | several | - | - | -
Liver_CE2537ABCt[bpL] | Liver_h2o [cytosol] + Liver_atp [cytosol] + Liver_CE2537 [bpL] → Liver_h [cytosol] + Liver_adp [cytosol] + Liver_pi [cytosol] + Liver_CE2537 [cytosol] | several | - | SLC27A1 or SLC27A2 or SLC27A3 or SLC27A4 or SLC27A5 or SLC27A6 | -
Liver_C04483t1[bpL] | Liver_h2o [cytosol] + Liver_atp [cytosol] + Liver_dchac [cytosol] → Liver_h [cytosol] + Liver_adp [cytosol] + Liver_pi [cytosol] + Liver_dchac [bpL] | several | - | ABCB11 or ABCC3 or ABCC11 | -
Liver_r0963 | Liver_fol [extracellular space] → Liver_fol [cytosol] | several | - | FOLR1 or FOLR2 or FOLR3 | -
Liver_EX_fol(e)_[bc] | Liver_fol [extracellular space] ⇌ fol [bc] | several | - | - | -
Muscle_EX_fol(e)_[bc] | Muscle_fol [extracellular space] ⇌ fol [bc] | several | - | - | -
Retina_EX_fol(e)_[bc] | Retina_fol [extracellular space] ⇌ fol [bc] | several | - | - | -
Heart_EX_fol(e)_[bc] | Heart_fol [extracellular space] ⇌ fol [bc] | several | - | - | -
Agland_EX_fol(e)_[bc] | Agland_fol [extracellular space] ⇌ fol [bc] | several | - | - | -
Testis_EX_fol(e)_[bc] | Testis_fol [extracellular space] ⇌ fol [bc] | several | - | - | -
Prostate_EX_fol(e)_[bc] | Prostate_fol [extracellular space] ⇌ fol [bc] | several | - | - | -
BBB_FOL[CSF]upt | fol [bc] → fol [csf] | several | - | - | -
Brain_EX_fol(e)_[csf] | Brain_fol [extracellular space] ⇌ fol [csf] | several | - | - | -
BBB_FOL[CSF]exp | fol [csf] → fol [bc] | several | - | - | -
Colon_EX_fol(e)_[bc] | fol [bc] → Colon_fol [extracellular space] | several | - | - | -
Gall_EX_fol(e)_[bc] | fol [bc] → Gall_fol [extracellular space] | several | - | - | -
Gall_FOLTle | Gall_h [extracellular space] + Gall_fol [extracellular space] → Gall_h [cytosol] + Gall_fol [cytosol] | several | - | SLC46A1 | -
Gall_r0963 | Gall_fol [extracellular space] → Gall_fol [cytosol] | several | - | FOLR1 or FOLR2 or FOLR3 | -
Spleen_EX_fol(e)_[bc] | fol [bc] → Spleen_fol [extracellular space] | several | - | - | -
Lung_EX_fol(e)_[bc] | Lung_fol [extracellular space] ⇌ fol [bc] | several | - | - | -
Skin_EX_fol(e)_[bc] | Skin_fol [extracellular space] ⇌ fol [bc] | several | - | - | -
Urinarybladder_EX_fol(e)_[bc] | Urinarybladder_fol [extracellular space] ⇌ fol [bc] | several | - | - | -
Thyroidgland_EX_fol(e)_[bc] | Thyroidgland_fol [extracellular space] ⇌ fol [bc] | several | - | - | -
Stomach_EX_fol(e)_[bc] | Stomach_fol [extracellular space] ⇌ fol [bc] | several | - | - | -
Monocyte_EX_fol(e)_[bc] | Monocyte_fol [extracellular space] ⇌ fol [bc] | several | - | - | -
Bcells_EX_fol(e)_[bc] | Bcells_fol [extracellular space] ⇌ fol [bc] | several | - | - | -
Adipocytes_EX_fol(e)_[bc] | Adipocytes_fol [extracellular space] ⇌ fol [bc] | several | - | - | -
Pancreas_EX_fol(e)_[bc] | Pancreas_fol [extracellular space] ⇌ fol [bc] | several | - | - | -
Pthyroidgland_EX_fol(e)_[bc] | Pthyroidgland_fol [extracellular space] ⇌ fol [bc] | several | - | - | -
CD4Tcells_EX_fol(e)_[bc] | CD4Tcells_fol [extracellular space] ⇌ fol [bc] | several | - | - | -
Nkcells_EX_fol(e)_[bc] | Nkcells_fol [extracellular space] ⇌ fol [bc] | several | - | - | -
Platelet_EX_fol(e)_[bc] | Platelet_fol [extracellular space] ⇌ fol [bc] | several | - | - | -
RBC_EX_fol(e)_[bc] | RBC_fol [extracellular space] ⇌ fol [bc] | several | - | - | -
Scord_EX_fol(e)_[csf] | Scord_fol [extracellular space] ⇌ fol [csf] | several | - | - | -
Liver_INSt[bpL] | Liver_ins [bpL] ⇌ Liver_ins [cytosol] | several | - | SLC29A2 or SLC29A1 | -
Liver_EX_pi(e)_[bc] | Liver_pi [extracellular space] ⇌ Phosphate [bc] | several | - | - | -
Pancreas_EX_HC02196(e)_[bc] | HC02196 [bc] → Pancreas_HC02196 [extracellular space] | several | - | - | -
Lung_EX_HC02196(e)_[bc] | Lung_HC02196 [extracellular space] ⇌ HC02196 [bc] | several | - | - | -
sIEC_EX_HC02196(e)_[bc] | HC02196 [bc] → sIEC_HC02196 [extracellular space] | several | - | - | -
Lung_EX_cholate(e)_[bc] | Lung_cholate [extracellular space] ⇌ cholate [bc] | several | - | - | -
Muscle_EX_cholate(e)_[bc] | Muscle_cholate [extracellular space] ⇌ cholate [bc] | several | - | - | -
Retina_EX_cholate(e)_[bc] | Retina_cholate [extracellular space] ⇌ cholate [bc] | several | - | - | -
Urinarybladder_EX_cholate(e)_[bc] | Urinarybladder_cholate [extracellular space] ⇌ cholate [bc] | several | - | - | -
Thyroidgland_EX_cholate(e)_[bc] | Thyroidgland_cholate [extracellular space] ⇌ cholate [bc] | several | - | - | -
Pthyroidgland_EX_cholate(e)_[bc] | Pthyroidgland_cholate [extracellular space] ⇌ cholate [bc] | several | - | - | -
Stomach_EX_cholate(e)_[bc] | Stomach_cholate [extracellular space] ⇌ cholate [bc] | several | - | - | -
Testis_EX_cholate(e)_[bc] | Testis_cholate [extracellular space] ⇌ cholate [bc] | several | - | - | -
Prostate_EX_cholate(e)_[bc] | Prostate_cholate [extracellular space] ⇌ cholate [bc] | several | - | - | -
RBC_EX_cholate(e)_[bc] | RBC_cholate [extracellular space] ⇌ cholate [bc] | several | - | - | -
BBB_CHOLATE[CSF]upt | cholate [bc] → cholate [csf] | several | - | - | -
Brain_EX_cholate(e)_[csf] | Brain_cholate [extracellular space] ⇌ cholate [csf] | several | - | - | -
BBB_CHOLATE[CSF]exp | cholate [csf] → cholate [bc] | several | - | - | -
Spleen_EX_cholate(e)_[bc] | Spleen_cholate [extracellular space] ⇌ cholate [bc] | several | - | - | -
Adipocytes_EX_cholate(e)_[bc] | Adipocytes_cholate [extracellular space] ⇌ cholate [bc] | several | - | - | -
Pancreas_EX_cholate(e)_[bc] | cholate [bc] → Pancreas_cholate [extracellular space] | several | - | - | -
Agland_EX_cholate(e)_[bc] | Agland_cholate [extracellular space] ⇌ cholate [bc] | several | - | - | -
Kidney_EX_oaa(e)_[u] | Kidney_oaa [extracellular space] → oaa [compartment u] | several | - | - | -
Kidney_EX_oaa(e)_[bcK] | Kidney_oaa [extracellular space] → Kidney_oaa [bcK] | several | - | - | -
Kidney_EX_oaa[bcK]_[bc] | Kidney_oaa [bcK] → oaa [bc] | several | - | - | -
Kidney_EX_oaa(e)_[bc] | oaa [bc] → Kidney_oaa [extracellular space] | several | - | - | -
Skin_EX_oaa(e)_[bc] | Skin_oaa [extracellular space] ⇌ oaa [bc] | several | - | - | -
Thyroidgland_EX_oaa(e)_[bc] | Thyroidgland_oaa [extracellular space] ⇌ oaa [bc] | several | - | - | -
RBC_EX_oaa(e)_[bc] | RBC_oaa [extracellular space] ⇌ oaa [bc] | several | - | - | -
BBB_OAA[CSF]upt | oaa [bc] → oaa [csf] | several | - | - | -
BBB_OAA[CSF]exp | oaa [csf] → oaa [bc] | several | - | - | -
Muscle_EX_oaa(e)_[bc] | Muscle_oaa [extracellular space] ⇌ oaa [bc] | several | - | - | -
Kidney_r2465 | Kidney_zn2 [cytosol] → Kidney_zn2 [extracellular space] | several | - | SLC30A1 | -
Colon_ALAALAPEPT1tc[luC] | Colon_h [luC] + Colon_alaala [luC] → Colon_h [cytosol] + Colon_alaala [cytosol] | several | - | SLC15A1 | -
Colon_GLYSARPEPT1tc[luC] | Colon_h [luC] + Colon_glysar [luC] → Colon_h [cytosol] + Colon_glysar [cytosol] | several | - | SLC15A1 | -
sIEC_EX_dchac[luI]_[luSI] | sIEC_dchac [luI] ⇌ dchac [luSI] | several | - | - | -
Colon_r1495[luC] | 2 Colon_na1 [luC] + Colon_C02528 [luC] → 2 Colon_na1 [cytosol] + Colon_C02528 [cytosol] | several | - | SLC10A1 | -
Colon_r0994 | Colon_C02528 [cytosol] ⇌ Colon_C02528 [endoplasmic reticulum] | several | - | - | -
Colon_r0993[bpC] | Colon_h2o [cytosol] + Colon_atp [cytosol] + Colon_C02528 [cytosol] → Colon_h [cytosol] + Colon_adp [cytosol] + Colon_pi [cytosol] + Colon_C02528 [bpC] | several | - | ABCC2 | -
Colon_EX_C02528[bpC]_[bp] | Colon_C02528 [bpC] → C02528 [bp] | several | - | - | -
Liver_EX_C02528[bpL]_[bp] | C02528 [bp] → Liver_C02528 [bpL] | several | - | - | -
Colon_r1500[luC] | 2 Colon_na1 [luC] + Colon_HC02193 [luC] → 2 Colon_na1 [cytosol] + Colon_HC02193 [cytosol] | several | - | SLC10A1 | -
LI_EX_thr_L[luLI]_[fe] | thr_L [luLI] → thr_L [fe] | several | - | - | -
Gall_r2532[bdG] | Gall_asn_L [cytosol] → Gall_asn_L [bdG] | several | - | SLC43A1 | -
Gall_EX_asn_L[bdG]_[bd] | Gall_asn_L [bdG] → asn_L [bd] | several | - | - | -
BileDuct_EX_asn_L[bd]_[luSI] | asn_L [bd] → asn_L [luSI] | several | - | - | - Closed in the default model.
Pancreas_EX_asn_L(e)_[bc] | asn_L [bc] → Pancreas_asn_L [extracellular space] | several | - | - | -
Kidney_EX_asn_L(e)_[bc] | asn_L [bc] → Kidney_asn_L [extracellular space] | several | - | - | -
Kidney_ASNB0AT3tc | Kidney_na1 [extracellular space] + Kidney_asn_L [extracellular space] + Kidney_cl [extracellular space] → Kidney_na1 [cytosol] + Kidney_asn_L [cytosol] + Kidney_cl [cytosol] | several | - | SLC6A18 and CLTRN | -
Kidney_EX_asn_L(e)_[u] | Kidney_asn_L [extracellular space] → asn_L [compartment u] | several | - | - | -
Kidney_EX_asn_L(e)_[bcK] | Kidney_asn_L [extracellular space] → Kidney_asn_L [bcK] | several | - | - | -
Spleen_EX_asn_L(e)_[bc] | Spleen_asn_L [extracellular space] ⇌ asn_L [bc] | several | - | - | -
Lung_EX_asn_L(e)_[bc] | Lung_asn_L [extracellular space] ⇌ asn_L [bc] | several | - | - | -
Muscle_EX_asn_L(e)_[bc] | Muscle_asn_L [extracellular space] ⇌ asn_L [bc] | several | - | - | -
Skin_EX_asn_L(e)_[bc] | Skin_asn_L [extracellular space] ⇌ asn_L [bc] | several | - | - | -
Retina_EX_asn_L(e)_[bc] | Retina_asn_L [extracellular space] ⇌ asn_L [bc] | several | - | - | -
Heart_EX_asn_L(e)_[bc] | Heart_asn_L [extracellular space] ⇌ asn_L [bc] | several | - | - | -
Agland_EX_asn_L(e)_[bc] | Agland_asn_L [extracellular space] ⇌ asn_L [bc] | several | - | - | -
Urinarybladder_EX_asn_L(e)_[bc] | Urinarybladder_asn_L [extracellular space] ⇌ asn_L [bc] | several | - | - | -
Thyroidgland_EX_asn_L(e)_[bc] | Thyroidgland_asn_L [extracellular space] ⇌ asn_L [bc] | several | - | - | -
Pthyroidgland_EX_asn_L(e)_[bc] | Pthyroidgland_asn_L [extracellular space] ⇌ asn_L [bc] | several | - | - | -
Stomach_EX_asn_L(e)_[bc] | Stomach_asn_L [extracellular space] ⇌ asn_L [bc] | several | - | - | -
Testis_EX_asn_L(e)_[bc] | Testis_asn_L [extracellular space] ⇌ asn_L [bc] | several | - | - | -
Prostate_EX_asn_L(e)_[bc] | Prostate_asn_L [extracellular space] ⇌ asn_L [bc] | several | - | - | -
Bcells_EX_asn_L(e)_[bc] | Bcells_asn_L [extracellular space] ⇌ asn_L [bc] | several | - | - | -
CD4Tcells_EX_asn_L(e)_[bc] | CD4Tcells_asn_L [extracellular space] ⇌ asn_L [bc] | several | - | - | -
Nkcells_EX_asn_L(e)_[bc] | Nkcells_asn_L [extracellular space] ⇌ asn_L [bc] | several | - | - | -
Monocyte_EX_asn_L(e)_[bc] | Monocyte_asn_L [extracellular space] ⇌ asn_L [bc] | several | - | - | -
Platelet_EX_asn_L(e)_[bc] | Platelet_asn_L [extracellular space] ⇌ asn_L [bc] | several | - | - | -
BBB_ASN_L[CSF]upt | asn_L [bc] → asn_L [csf] | several | - | - | -
Brain_EX_asn_L(e)_[csf] | Brain_asn_L [extracellular space] ⇌ asn_L [csf] | several | - | - | -
BBB_ASN_L[CSF]exp | asn_L [csf] → asn_L [bc] | several | - | - | -
Adipocytes_EX_asn_L(e)_[bc] | Adipocytes_asn_L [extracellular space] ⇌ asn_L [bc] | several | - | - | -
Colon_EX_asn_L(e)_[bc] | asn_L [bc] → Colon_asn_L [extracellular space] | several | - | - | -
Colon_ASNATB0tc | 2 Colon_na1 [extracellular space] + Colon_asn_L [extracellular space] + Colon_cl [extracellular space] → 2 Colon_na1 [cytosol] + Colon_asn_L [cytosol] + Colon_cl [cytosol] | several | - | SLC6A14 | -
RBC_EX_asn_L(e)_[bc] | RBC_asn_L [extracellular space] ⇌ asn_L [bc] | several | - | - | -
Scord_EX_asn_L(e)_[csf] | Scord_asn_L [extracellular space] ⇌ asn_L [csf] | several | - | - | -
Kidney_CYSB0AT3tc | Kidney_na1 [extracellular space] + Kidney_cys_L [extracellular space] + Kidney_cl [extracellular space] → Kidney_na1 [cytosol] + Kidney_cys_L [cytosol] + Kidney_cl [cytosol] | several | - | SLC6A18 and CLTRN | -
Kidney_EX_cys_L(e)_[u] | Kidney_cys_L [extracellular space] → cys_L [compartment u] | several | - | - | -
Kidney_EX_cys_L(e)_[bcK] | Kidney_cys_L [extracellular space] → Kidney_cys_L [bcK] | several | - | - | -
Kidney_EX_HC02220[bcK]_[bc] | Kidney_HC02220 [bcK] → HC02220 [bc] | several | - | - | -
Kidney_EX_hco3[bcK]_[bc] | Kidney_hco3 [bcK] → hco3 [bc] | several | - | - | -
Kidney_ATPtx | Kidney_atp [cytosol] ⇌ Kidney_atp [compartment x] | several | - | - | -
Kidney_EX_fol(e)_[u] | Kidney_fol [extracellular space] → fol [compartment u] | several | - | - | -
Kidney_EX_fol(e)_[bcK] | Kidney_fol [extracellular space] → Kidney_fol [bcK] | several | - | - | -
Kidney_r0963[bcK] | Kidney_fol [bcK] → Kidney_fol [cytosol] | several | - | FOLR1 or FOLR2 or FOLR3 | -
Kidney_EX_but(e)_[u] | Kidney_but [extracellular space] → but [compartment u] | several | - | - | -
Kidney_EX_but(e)_[bcK] | Kidney_but [extracellular space] → Kidney_but [bcK] | several | - | - | -
Kidney_EX_but[bcK]_[bc] | Kidney_but [bcK] → but [bc] | several | - | - | -
Liver_EX_but(e)_[bc] | Liver_but [extracellular space] ⇌ but [bc] | several | - | - | -
Gall_EX_but(e)_[bc] | but [bc] → Gall_but [extracellular space] | several | - | - | -
Pancreas_EX_but(e)_[bc] | but [bc] → Pancreas_but [extracellular space] | several | - | - | -
Kidney_EX_but(e)_[bc] | but [bc] → Kidney_but [extracellular space] | several | - | - | -
Muscle_EX_but(e)_[bc] | Muscle_but [extracellular space] ⇌ but [bc] | several | - | - | -
Skin_EX_but(e)_[bc] | Skin_but [extracellular space] ⇌ but [bc] | several | - | - | -
Adipocytes_EX_but(e)_[bc] | Adipocytes_but [extracellular space] ⇌ but [bc] | several | - | - | -
Retina_EX_but(e)_[bc] | Retina_but [extracellular space] ⇌ but [bc] | several | - | - | -
Heart_EX_but(e)_[bc] | Heart_but [extracellular space] ⇌ but [bc] | several | - | - | -
Agland_EX_but(e)_[bc] | Agland_but [extracellular space] ⇌ but [bc] | several | - | - | -
Urinarybladder_EX_but(e)_[bc] | Urinarybladder_but [extracellular space] ⇌ but [bc] | several | - | - | -
Pthyroidgland_EX_but(e)_[bc] | Pthyroidgland_but [extracellular space] ⇌ but [bc] | several | - | - | -
Testis_EX_but(e)_[bc] | Testis_but [extracellular space] ⇌ but [bc] | several | - | - | -
Monocyte_EX_but(e)_[bc] | Monocyte_but [extracellular space] ⇌ but [bc] | several | - | - | -
Platelet_EX_but(e)_[bc] | Platelet_but [extracellular space] ⇌ but [bc] | several | - | - | -
BBB_BUT[CSF]upt | but [bc] → but [csf] | several | - | - | -
Brain_EX_but(e)_[csf] | Brain_but [extracellular space] ⇌ but [csf] | several | - | - | -
BBB_BUT[CSF]exp | but [csf] → but [bc] | several | - | - | -
Thyroidgland_EX_but(e)_[bc] | Thyroidgland_but [extracellular space] ⇌ but [bc] | several | - | - | -
Colon_EX_but(e)_[bc] | but [bc] → Colon_but [extracellular space] | several | - | - | -
Lung_EX_but(e)_[bc] | Lung_but [extracellular space] ⇌ but [bc] | several | - | - | -
Stomach_EX_but(e)_[bc] | Stomach_but [extracellular space] ⇌ but [bc] | several | - | - | -
Prostate_EX_but(e)_[bc] | Prostate_but [extracellular space] ⇌ but [bc] | several | - | - | -
RBC_EX_but(e)_[bc] | RBC_but [extracellular space] ⇌ but [bc] | several | - | - | -
Spleen_EX_but(e)_[bc] | but [bc] → Spleen_but [extracellular space] | several | - | - | -
Bcells_EX_but(e)_[bc] | Bcells_but [extracellular space] ⇌ but [bc] | several | - | - | -
Scord_EX_but(e)_[csf] | Scord_but [extracellular space] ⇌ but [csf] | several | - | - | -
BBB_AKG[CSF]upt | akg [bc] → akg [csf] | several | - | - | -
Brain_EX_akg(e)_[csf] | Brain_akg [extracellular space] ⇌ akg [csf] | several | - | - | -
BBB_AKG[CSF]exp | akg [csf] → akg [bc] | several | - | - | -
Pancreas_EX_akg(e)_[bc] | akg [bc] → Pancreas_akg [extracellular space] | several | - | - | -
Pancreas_r0879 | Pancreas_na1 [extracellular space] + Pancreas_akg [extracellular space] → Pancreas_akg [cytosol] + Pancreas_na1 [cytosol] | several | - | SLC25A19 or SLC25A21 | -
Colon_EX_akg(e)_[bc] | akg [bc] → Colon_akg [extracellular space] | several | - | - | -
Gall_EX_akg(e)_[bc] | akg [bc] → Gall_akg [extracellular space] | several | - | - | -
Retina_EX_akg(e)_[bc] | Retina_akg [extracellular space] ⇌ akg [bc] | several | - | - | -
Heart_EX_akg(e)_[bc] | Heart_akg [extracellular space] ⇌ akg [bc] | several | - | - | -
Urinarybladder_EX_akg(e)_[bc] | Urinarybladder_akg [extracellular space] ⇌ akg [bc] | several | - | - | -
Pthyroidgland_EX_akg(e)_[bc] | Pthyroidgland_akg [extracellular space] ⇌ akg [bc] | several | - | - | -
Stomach_EX_akg(e)_[bc] | Stomach_akg [extracellular space] ⇌ akg [bc] | several | - | - | -
RBC_EX_akg(e)_[bc] | RBC_akg [extracellular space] ⇌ akg [bc] | several | - | - | -
Scord_EX_akg(e)_[csf] | Scord_akg [extracellular space] ⇌ akg [csf] | several | - | - | -
Kidney_EX_glutar(e)_[bcK] | Kidney_glutar [extracellular space] → Kidney_glutar [bcK] | several | - | - | -
Kidney_EX_glutar(e)_[u] | Kidney_glutar [extracellular space] → glutar [compartment u] | several | - | - | -
Liver_RETNt[bpL] | Liver_retn [cytosol] ⇌ Liver_retn [bpL] | several | - | - | -
Liver_EX_glutar[bpL]_[bp] | glutar [bp] → Liver_glutar [bpL] | several | - | - | -
Colon_GLUTAROAT3t[bpC] | Colon_akg [bpC] + Colon_glutar [cytosol] ⇌ Colon_akg [cytosol] + Colon_glutar [bpC] | several | - | SLC22A8 | -
Colon_r0839[bpC] | Colon_orot [bpC] ⇌ Colon_orot [cytosol] | several | - | - | -
Colon_r0839[luC] | Colon_orot [luC] ⇌ Colon_orot [cytosol] | several | - | - | -
Colon_PROSTGI2tr | Colon_prostgi2 [cytosol] ⇌ Colon_prostgi2 [endoplasmic reticulum] | several | - | - | -
Colon_r2369 | Colon_prostgi2 [extracellular space] ⇌ Colon_prostgi2 [cytosol] | several | - | SLC22A10 | -
Colon_PROSTGF2t | Colon_prostgf2 [extracellular space] ⇌ Colon_prostgf2 [cytosol] | several | - | SLC22A2 or SLC22A2 or SLC22A1 | -
Colon_PROSTGF2t[bpC] | Colon_prostgf2 [bpC] ⇌ Colon_prostgf2 [cytosol] | several | - | SLC22A2 or SLC22A2 or SLC22A1 | -
sIEC_EX_hdca[luI]_[luSI] | sIEC_hdca [luI] ⇌ hdca [luSI] | several | - | - | -
Pancreas_THYMDtm | Pancreas_thymd [cytosol] ⇌ Pancreas_thymd [mitochondrion] | several | - | SLC29A1 | -
Pancreas_URIt4 | Pancreas_na1 [extracellular space] + Pancreas_uri [extracellular space] → Pancreas_na1 [cytosol] + Pancreas_uri [cytosol] | several | - | SLC28A1 or SLC28A1 or SLC28A3 or SLC28A2 | -
Pancreas_r1043 | Pancreas_na1 [extracellular space] + Pancreas_dad_2 [extracellular space] → Pancreas_na1 [cytosol] + Pancreas_dad_2 [cytosol] | several | - | SLC28A1 or SLC28A3 | -
Pancreas_DADNt4[luP] | Pancreas_dad_2 [luP] ⇌ Pancreas_dad_2 [cytosol] | several | - | SLC29A2 | -
Pancreas_r1044 | Pancreas_na1 [extracellular space] + Pancreas_dcyt [extracellular space] → Pancreas_na1 [cytosol] + Pancreas_dcyt [cytosol] | several | - | SLC28A1 or SLC28A3 | -
Pancreas_HMR_8475 | Pancreas_dcyt [cytosol] ⇌ Pancreas_dcyt [mitochondrion] | several | - | SLC29A1 or SLC29A2 | -
Pancreas_DCYTt[luP] | Pancreas_dcyt [luP] ⇌ Pancreas_dcyt [cytosol] | several | - | SLC29A2 | -
Pancreas_r1045 | Pancreas_na1 [extracellular space] + Pancreas_dgsn [extracellular space] → Pancreas_na1 [cytosol] + Pancreas_dgsn [cytosol] | several | - | SLC28A2 or SLC28A3 | -
Pancreas_DGSNtm | Pancreas_dgsn [cytosol] ⇌ Pancreas_dgsn [mitochondrion] | several | - | - | -
Pancreas_DGSNt[luP] | Pancreas_dgsn [luP] ⇌ Pancreas_dgsn [cytosol] | several | - | SLC29A2 | -
Pancreas_r2447 | Pancreas_na1 [extracellular space] + Pancreas_duri [extracellular space] → Pancreas_na1 [cytosol] + Pancreas_duri [cytosol] | several | - | SLC28A1 or SLC28A3 | -
Pancreas_DURIt | Pancreas_duri [extracellular space] ⇌ Pancreas_duri [cytosol] | several | - | SLC29A2 | -
Pancreas_DURIt[luP] | Pancreas_duri [luP] ⇌ Pancreas_duri [cytosol] | several | - | SLC29A2 | -
Pancreas_r2449 | Pancreas_na1 [extracellular space] + Pancreas_din [extracellular space] → Pancreas_na1 [cytosol] + Pancreas_din [cytosol] | several | - | SLC28A2 or SLC28A3 | -
Pancreas_DINt[luP] | Pancreas_din [luP] ⇌ Pancreas_din [cytosol] | several | - | SLC29A2 | -
Pancreas_TAUBETAtc | 2 Pancreas_na1 [extracellular space] + Pancreas_cl [extracellular space] + Pancreas_taur [extracellular space] → 2 Pancreas_na1 [cytosol] + Pancreas_cl [cytosol] + Pancreas_taur [cytosol] | several | - | SLC6A6 | -
Pancreas_ADNt5le | 2 Pancreas_na1 [extracellular space] + Pancreas_adn [extracellular space] → 2 Pancreas_na1 [cytosol] + Pancreas_adn [cytosol] | several | - | SLC28A3 | -
Pancreas_CYTDt5le | 2 Pancreas_na1 [extracellular space] + Pancreas_cytd [extracellular space] → 2 Pancreas_na1 [cytosol] + Pancreas_cytd [cytosol] | several | - | SLC28A3 | -
Pancreas_GSNt5le | 2 Pancreas_na1 [extracellular space] + Pancreas_gsn [extracellular space] → 2 Pancreas_na1 [cytosol] + Pancreas_gsn [cytosol] | several | - | SLC28A3 | -
Pancreas_INSt5le | 2 Pancreas_na1 [extracellular space] + Pancreas_ins [extracellular space] → 2 Pancreas_na1 [cytosol] + Pancreas_ins [cytosol] | several | - | SLC28A3 | -
Pancreas_THMDt5le | 2 Pancreas_na1 [extracellular space] + Pancreas_thymd [extracellular space] → 2 Pancreas_na1 [cytosol] + Pancreas_thymd [cytosol] | several | - | SLC28A3 | -
Pancreas_URIt5le | 2 Pancreas_na1 [extracellular space] + Pancreas_uri [extracellular space] → 2 Pancreas_na1 [cytosol] + Pancreas_uri [cytosol] | several | - | SLC28A3 | -
Pancreas_SELMETHte | Pancreas_na1 [extracellular space] + Pancreas_selmeth [extracellular space] → Pancreas_na1 [cytosol] + Pancreas_selmeth [cytosol] | several | - | SLC38A1 or SLC6A14 or SLC38A2 or SLC22A5 or (SLC6A19 and CLTRN) or (SLC6A19 and ACE2) | -
Pancreas_SELMETHt2e | Pancreas_selmeth [extracellular space] ⇌ Pancreas_selmeth [cytosol] | several | - | - | -
Pancreas_r1090 | Pancreas_na1 [extracellular space] + Pancreas_cit [extracellular space] → Pancreas_na1 [cytosol] + Pancreas_cit [cytosol] | several | - | SLC25A1 or SLC13A5 | -
Pancreas_PHEtec[bpP] | Pancreas_phe_L [cytosol] → Pancreas_phe_L [bpP] | several | - | SLC16A10 or SLC43A2 or SLC43A1 | -
Pancreas_EX_phe_L[bpP]_[bp] | Pancreas_phe_L [bpP] → phe_L [bp] | several | - | - | -
Pancreas_r2095[luP] | Pancreas_for [cytosol] + Pancreas_pyr [luP] ⇌ Pancreas_pyr [cytosol] + Pancreas_for [luP] | several | - | SLC16A1 | -
Pancreas_EX_for[luP]_[lu] | Pancreas_for [luP] → for [lu] | several | - | - | -
SI_EX_for[lu]_[luSI] | for [lu] → for [luSI] | several | - | - | -
Pancreas_r2081[luP] | Pancreas_acac [cytosol] + Pancreas_for [luP] ⇌ Pancreas_for [cytosol] + Pancreas_acac [luP] | several | - | SLC16A1 | -
Pancreas_EX_acac[luP]_[lu] | Pancreas_acac [luP] → acac [lu] | several | - | - | -
SI_EX_acac[lu]_[luSI] | acac [lu] → acac [luSI] | several | - | - | -
SI_EX_acac[luSI]_[luLI] | acac [luSI] → acac [luLI] | several | - | - | -
Colon_EX_acac[luC]_[luLI] | acac [luLI] → Colon_acac [luC] | several | - | - | -
LI_EX_acac[luLI]_[fe] | acac [luLI] → acac [fe] | several | - | - | -
Pancreas_FORtr | Pancreas_for [cytosol] ⇌ Pancreas_for [endoplasmic reticulum] | several | - | - | -
Pancreas_r2097[luP] | Pancreas_lac_L [cytosol] + Pancreas_pyr [luP] ⇌ Pancreas_pyr [cytosol] + Pancreas_lac_L [luP] | several | - | SLC16A1 | -
Pancreas_EX_lac_L[luP]_[lu] | Pancreas_lac_L [luP] → lac_L [lu] | several | - | - | -
SI_EX_lac_L[lu]_[luSI] | lac_L [lu] → lac_L [luSI] | several | - | - | -
SI_EX_lac_L[luSI]_[luLI] | lac_L [luSI] → lac_L [luLI] | several | - | - | -
Colon_EX_lac_L[luC]_[luLI] | lac_L [luLI] → Colon_lac_L [luC] | several | - | - | -
LI_EX_lac_L[luLI]_[fe] | lac_L [luLI] → lac_L [fe] | several | - | - | -
sIEC_EX_lac_L[luI]_[luSI] | sIEC_lac_L [luI] ⇌ lac_L [luSI] | several | - | - | -
Pancreas_r2100[luP] | Pancreas_bhb [cytosol] + Pancreas_pyr [luP] ⇌ Pancreas_pyr [cytosol] + Pancreas_bhb [luP] | several | - | SLC16A1 | -
Pancreas_EX_bhb[luP]_[lu] | Pancreas_bhb [luP] → bhb [lu] | several | - | - | -
SI_EX_bhb[lu]_[luSI] | bhb [lu] → bhb [luSI] | several | - | - | -
SI_EX_bhb[luSI]_[luLI] | bhb [luSI] → bhb [luLI] | several | - | - | -
Colon_EX_bhb[luC]_[luLI] | bhb [luLI] → Colon_bhb [luC] | several | - | - | -
LI_EX_bhb[luLI]_[fe] | bhb [luLI] → bhb [fe] | several | - | - | -
Kidney_EX_5aop(e)_[bc] | 5aop [bc] → Kidney_5aop [extracellular space] | several | - | - | -
Kidney_EX_5aop(e)_[u] | Kidney_5aop [extracellular space] → 5aop [compartment u] | several | - | - | -
Kidney_EX_5aop(e)_[bcK] | Kidney_5aop [extracellular space] → Kidney_5aop [bcK] | several | - | - | -
Kidney_EX_5aop[bcK]_[bc] | Kidney_5aop [bcK] → 5aop [bc] | several | - | - | -
Spleen_EX_5aop(e)_[bc] | Spleen_5aop [extracellular space] ⇌ 5aop [bc] | several | - | - | -
Lung_EX_5aop(e)_[bc] | Lung_5aop [extracellular space] ⇌ 5aop [bc] | several | - | - | -
Adipocytes_EX_5aop(e)_[bc] | Adipocytes_5aop [extracellular space] ⇌ 5aop [bc] | several | - | - | -
Retina_EX_5aop(e)_[bc] | Retina_5aop [extracellular space] ⇌ 5aop [bc] | several | - | - | -
Heart_EX_5aop(e)_[bc] | Heart_5aop [extracellular space] ⇌ 5aop [bc] | several | - | - | -
Thyroidgland_EX_5aop(e)_[bc] | Thyroidgland_5aop [extracellular space] ⇌ 5aop [bc] | several | - | - | -
Testis_EX_5aop(e)_[bc] | Testis_5aop [extracellular space] ⇌ 5aop [bc] | several | - | - | -
Prostate_EX_5aop(e)_[bc] | Prostate_5aop [extracellular space] ⇌ 5aop [bc] | several | - | - | -
Bcells_EX_5aop(e)_[bc] | Bcells_5aop [extracellular space] ⇌ 5aop [bc] | several | - | - | -
CD4Tcells_EX_5aop(e)_[bc] | CD4Tcells_5aop [extracellular space] ⇌ 5aop [bc] | several | - | - | -
Nkcells_EX_5aop(e)_[bc] | Nkcells_5aop [extracellular space] ⇌ 5aop [bc] | several | - | - | -
Monocyte_EX_5aop(e)_[bc] | Monocyte_5aop [extracellular space] ⇌ 5aop [bc] | several | - | - | -
Platelet_EX_5aop(e)_[bc] | Platelet_5aop [extracellular space] ⇌ 5aop [bc] | several | - | - | -
RBC_EX_5aop(e)_[bc] | RBC_5aop [extracellular space] ⇌ 5aop [bc] | several | - | - | -
BBB_5AOP[CSF]upt | 5aop [bc] → 5aop [csf] | several | - | - | -
Brain_EX_5aop(e)_[csf] | Brain_5aop [extracellular space] ⇌ 5aop [csf] | several | - | - | -
BBB_5AOP[CSF]exp | 5aop [csf] → 5aop [bc] | several | - | - | -
Agland_EX_5aop(e)_[bc] | Agland_5aop [extracellular space] ⇌ 5aop [bc] | several | - | - | -
Pthyroidgland_EX_5aop(e)_[bc] | Pthyroidgland_5aop [extracellular space] ⇌ 5aop [bc] | several | - | - | -
Stomach_EX_5aop(e)_[bc] | Stomach_5aop [extracellular space] ⇌ 5aop [bc] | several | - | - | -
Scord_EX_5aop(e)_[csf] | Scord_5aop [extracellular space] ⇌ 5aop [csf] | several | - | - | -
Liver_r1492 | Liver_k [cytosol] → Liver_k [extracellular space] | several | - | (KCNJ8 and ABCC8) or (KCNJ8 and ABCC9) or (KCNJ11 and ABCC8) or (KCNJ11 and ABCC9) | -
Colon_THMtrbc[luC] | Colon_thm [luC] ⇌ Colon_thm [cytosol] | several | - | - | -
Colon_THYMDtr2[bpC] | Colon_thymd [cytosol] ⇌ Colon_thymd [bpC] | several | - | SLC29A2 or SLC29A1 | -
Colon_EX_thymd[bpC]_[bp] | Colon_thymd [bpC] → thymd [bp] | several | - | - | -
Liver_EX_thymd[bpL]_[bp] | thymd [bp] → Liver_thymd [bpL] | several | - | - | -
Colon_THYMDt1[bpC] | Colon_thymd [bpC] → Colon_thymd [cytosol] | several | - | SLC29A2 or SLC29A1 | -
Colon_EX_orn_D[bpC]_[bp] | Colon_orn_D [bpC] → orn_D [bp] | several | - | - | -
Liver_EX_orn_D[bpL]_[bp] | orn_D [bp] → Liver_orn_D [bpL] | several | - | - | -

Subsystem: Transport